Nucleotide Salvage Pathway in Corynebacterium glutamicum ATCC 13032
Subsystem of eciCG875_repaired (xueliang20/MPECMM), a genome-scale metabolic model of Corynebacterium glutamicum ATCC 13032. It holds 139 reactions.
The model file names no subsystems; reactions are grouped by the subsystem or pathway that their identifiers have in BiGG, VMH, KEGG or MetaCyc, so a group may be only a fragment of its pathway.

1. Nucleoside-diphosphate kinase (ATP:UDP) (NDPK2_No1), EC 2.7.4.6
   2.9e-05 prot_Q8NN43 + ATP + UDP <-> ADP + UTP  (cytosol)
   Rhea 25101, 25098; KEGG R00156; MetaNetX MNXR101935

2. Ribonucleoside-triphosphate reductase (UTP) (flavodoxin) (RNTR4c)
   flavodoxin (reduced) - obsolete + UTP <-> dUTP + flavodoxin (oxidized) - obsolete + H2O  (cytosol)

3. DCTP deaminase (DCTPD_No2), EC 3.5.4.13
   H+ + H2O + dCTP <-> Ammonium + dUTP  (cytosol)
   Rhea 22683, 22681; KEGG R02325; MetaNetX MNXR97201

4. DUTP diphosphatase (DUTPDP_No1), EC 3.6.1.-, 3.6.1.23, 3.6.1.9
   9.4e-05 prot_Q8NPA9 + H2O + dUTP <-> H+ + Diphosphate + dUMP  (cytosol)
   Rhea 10251, 10249; KEGG R02100; MetaNetX MNXR97822

5. Deoxyuridine kinase (ATP:Deoxyuridine) (DURIK1), EC 2.7.1.145, 2.7.1.21
   ATP + Deoxyuridine <-> H+ + ADP + dUMP  (cytosol)
   Rhea 28209, 28206; KEGG R02099; MetaNetX MNXR97817

6. Thymidylate synthase (TMDS_No1), EC 2.1.1.45
   1.3e-05 prot_Q8NS38 + 5,10-Methylenetetrahydrofolate + dUMP <-> dTMP + 7,8-Dihydrofolate  (cytosol)
   Rhea 12106, 12104; KEGG R02101; MetaNetX MNXR104889

7. Thymidine kinase (ATP:thymidine) (TMDK1), EC 2.7.1.145, 2.7.1.21
   ATP + Thymidine <-> ADP + dTMP + H+  (cytosol)
   Rhea 19130, 19132; KEGG R01567; MetaNetX MNXR104885

8. DTMP kinase (DTMPK_No1), EC 2.7.4.13, 2.7.4.12, 2.7.4.9
   1.3e-05 prot_Q8NSC3 + ATP + dTMP <-> ADP + dTDP  (cytosol)
   Rhea 13520, 13518; KEGG R02094; MetaNetX MNXR97804

9. Nucleoside-diphosphate kinase (ATP:dTDP) (NDPK4_No1), EC 2.7.4.6
   2.9e-05 prot_Q8NN43 + ATP + dTDP <-> ADP + dTTP  (cytosol)
   Rhea 27682, 27684; KEGG R02093; MetaNetX MNXR101937

10. Nucleoside triphosphate pyrophosphorylase (dttp) (NTPP7_No1), EC 3.6.1.19, 3.6.1.9
   1e-05 prot_Q8NSH0 + dTTP + H2O <-> Diphosphate + dTMP + H+  (cytosol)
   Rhea 28537, 28534; KEGG R11323; MetaNetX MNXR97809

11. 5'-nucleotidase (dTMP) (NTD5_No1), EC 3.1.3.35, 3.1.3.89, 3.1.3.5
   3.7e-05 prot_Q8NUB6 + H2O + dTMP <-> Phosphate + Thymidine  (cytosol)
   Rhea 11081, 11083; KEGG R01569; MetaNetX MNXR102035

12. 5'-nucleotidase (dTMP) (NTD5_No2), EC 3.1.3.35, 3.1.3.89, 3.1.3.5
   3.9e-05 prot_Q8NTH9 + H2O + dTMP <-> Phosphate + Thymidine  (cytosol)
   Rhea 11081, 11083; KEGG R01569; MetaNetX MNXR102035

13. 5'-nucleotidase (dTMP) (NTD5_No3), EC 3.1.3.35, 3.1.3.89, 3.1.3.5
   3.4e-05 prot_Q8NNE8 + H2O + dTMP <-> Phosphate + Thymidine  (cytosol)
   Rhea 11081, 11083; KEGG R01569; MetaNetX MNXR102035

14. Nucleoside triphosphate pyrophosphorylase (dttp) (NTPP7_No2), EC 3.6.1.19, 3.6.1.9
   0.000109 prot_Q8NMR5 + dTTP + H2O <-> Diphosphate + dTMP + H+  (cytosol)
   Rhea 28537, 28534; KEGG R11323; MetaNetX MNXR97809

15. Uridylate kinase (dUMP) (URIDK2r_No1), EC 2.7.4.13, 2.7.4.4, 2.7.4.9
   1.3e-05 prot_Q8NSC3 + ATP + dUMP <-> ADP + dUDP  (cytosol)

16. Nucleoside-diphosphate kinase (ATP:dUDP) (NDPK6_No1), EC 2.7.4.6
   2.9e-05 prot_Q8NN43 + ATP + dUDP <-> ADP + dUTP  (cytosol)
   Rhea 28584, 28583; KEGG R02331; MetaNetX MNXR101938

17. DCTP deaminase (DCTPD_No1), EC 3.5.4.13
   6.4e-05 prot_Q8NLT9 + H+ + H2O + dCTP <-> Ammonium + dUTP  (cytosol)
   Rhea 22683, 22681; KEGG R02325; MetaNetX MNXR97201

18. Ribonucleoside-diphosphate reductase (UDP) (glutaredoxin) (RNDR4b_No1)
   0.000193 prot_H7C7J6 + glutaredoxin (reduced) + UDP <-> dUDP + glutaredoxin (oxidized) + H2O  (cytosol)
   MetaNetX MNXR104067

19. Ribonucleoside-diphosphate reductase (UDP) (RNDR4_No2), EC 1.17.4.1
   0.000193 prot_H7C7J6 + UDP + Reduced thioredoxin <-> H2O + Oxidized thioredoxin + dUDP  (cytosol)
   KEGG R02018; MetaNetX MNXR104066

20. Ribonucleoside-diphosphate reductase (UDP) (RNDR4_No1), EC 1.17.4.1
   2.9e-05 prot_Q79VD6 + UDP + Reduced thioredoxin <-> H2O + Oxidized thioredoxin + dUDP  (cytosol)
   KEGG R02018; MetaNetX MNXR104066

21. Ribonucleoside-diphosphate reductase (CDP) (RNDR3_No1), EC 1.17.4.1
   2.9e-05 prot_Q79VD6 + Reduced thioredoxin + CDP <-> H2O + Oxidized thioredoxin + dCDP  (cytosol)
   KEGG R02024; MetaNetX MNXR104064

22. Nucleoside-diphosphate kinase (ATP:dCDP) (NDPK7_No1), EC 2.7.4.6
   2.9e-05 prot_Q8NN43 + ATP + dCDP <-> ADP + dCTP  (cytosol)
   Rhea 27678, 27681; KEGG R02326; MetaNetX MNXR101939

23. Ribonucleoside-triphosphate reductase (CTP) (flavodoxin) (RNTR3c)
   CTP + flavodoxin (reduced) - obsolete <-> dCTP + flavodoxin (oxidized) - obsolete + H2O  (cytosol)

24. Nucleoside triphosphate pyrophosphorylase (dctp) (NTPP3_No1), EC 3.6.1.9, 3.6.1.12, 3.6.1.65
   0.000109 prot_Q8NMR5 + H2O + dCTP <-> H+ + Diphosphate + dCMP  (cytosol)
   Rhea 22637, 22636; KEGG R01668; MetaNetX MNXR97203

25. Cytidylate kinase (dCMP) (CYTK2_No1), EC 2.7.4.13, 2.7.4.14, 2.7.4.25
   0.000211 prot_Q8NQK7 + ATP + dCMP <-> ADP + dCDP  (cytosol)
   Rhea 25096, 25094; KEGG R01665; MetaNetX MNXR97053

26. Ribonucleoside-diphosphate reductase (CDP) (glutaredoxin) (RNDR3b_No1)
   0.000193 prot_H7C7J6 + CDP + glutaredoxin (reduced) <-> dCDP + glutaredoxin (oxidized) + H2O  (cytosol)
   MetaNetX MNXR104065

27. Ribonucleoside-diphosphate reductase (CDP) (RNDR3_No2), EC 1.17.4.1
   0.000193 prot_H7C7J6 + Reduced thioredoxin + CDP <-> H2O + Oxidized thioredoxin + dCDP  (cytosol)
   KEGG R02024; MetaNetX MNXR104064

28. Ribonucleoside-diphosphate reductase (ADP) (RNDR1_No1), EC 1.17.4.1
   2.9e-05 prot_Q79VD6 + ADP + Reduced thioredoxin <-> dADP + H2O + Oxidized thioredoxin  (cytosol)
   KEGG R02017; MetaNetX MNXR104060

29. Nucleoside-diphosphate kinase (ATP:dADP) (NDPK8_No1), EC 2.7.4.6
   2.9e-05 prot_Q8NN43 + ATP + dADP <-> ADP + dATP  (cytosol)
   Rhea 27675, 27674; KEGG R01137; MetaNetX MNXR101940

30. Nucleoside triphosphate pyrophosphorylase (datp) (NTPP5_No1), EC 3.6.1.19, 3.6.1.9
   0.000109 prot_Q8NMR5 + H2O + dATP <-> H+ + dAMP + Diphosphate  (cytosol)
   Rhea 28336, 28337; MetaNetX MNXR97173

31. 5'-nucleotidase (dAMP) (NTD6_No1), EC 3.1.3.5, 3.1.3.89
   3.7e-05 prot_Q8NUB6 + dAMP + H2O <-> Deoxyadenosine + Phosphate  (cytosol)
   Rhea 29371, 29374; KEGG R02088; MetaNetX MNXR102036

32. 5'-nucleotidase (dAMP) (NTD6_No2), EC 3.1.3.5, 3.1.3.89
   3.9e-05 prot_Q8NTH9 + dAMP + H2O <-> Deoxyadenosine + Phosphate  (cytosol)
   Rhea 29371, 29374; KEGG R02088; MetaNetX MNXR102036

33. 5'-nucleotidase (dAMP) (NTD6_No3), EC 3.1.3.5, 3.1.3.89
   3.4e-05 prot_Q8NNE8 + dAMP + H2O <-> Deoxyadenosine + Phosphate  (cytosol)
   Rhea 29371, 29374; KEGG R02088; MetaNetX MNXR102036

34. Ribonucleoside-diphosphate reductase (ADP) (glutaredoxin) (RNDR1b_No1)
   0.000193 prot_H7C7J6 + ADP + glutaredoxin (reduced) <-> dADP + glutaredoxin (oxidized) + H2O  (cytosol)
   MetaNetX MNXR104061

35. Ribonucleoside-diphosphate reductase (ADP) (RNDR1_No2), EC 1.17.4.1
   0.000193 prot_H7C7J6 + ADP + Reduced thioredoxin <-> dADP + H2O + Oxidized thioredoxin  (cytosol)
   KEGG R02017; MetaNetX MNXR104060

36. Ribonucleoside-diphosphate reductase (GDP) (RNDR2_No1), EC 1.17.4.1
   2.9e-05 prot_Q79VD6 + GDP + Reduced thioredoxin <-> H2O + Oxidized thioredoxin + dGDP  (cytosol)
   KEGG R02019; MetaNetX MNXR104062

37. Deoxyguanylate kinase (dGMP:ATP) (DGK1_No1), EC 2.7.4.13, 2.7.4.12, 2.7.4.8
   0.00064 prot_Q8NQ42 + ATP + dGMP <-> ADP + dGDP  (cytosol)
   Rhea 12697, 12699; KEGG R02090; MetaNetX MNXR97320

38. Nucleoside-diphosphate kinase (ATP:dGDP) (NDPK5_No1), EC 2.7.4.6
   2.9e-05 prot_Q8NN43 + ATP + dGDP <-> ADP + dGTP  (cytosol)
   Rhea 27692, 27690; KEGG R01857; MetaNetX MNXR96118

39. Ribonucleoside-triphosphate reductase (GTP) (flavodoxin) (RNTR2c)
   flavodoxin (reduced) - obsolete + GTP <-> dGTP + flavodoxin (oxidized) - obsolete + H2O  (cytosol)

40. Nucleoside triphosphate pyrophosphorylase (dgtp) (NTPP1_No1), EC 3.6.1.-, 3.6.1.19, 3.6.1.9
   0.000109 prot_Q8NMR5 + H2O + dGTP <-> H+ + Diphosphate + dGMP  (cytosol)
   Rhea 28364, 28363; KEGG R01855; MetaNetX MNXR102049

41. 5'-nucleotidase (dGMP) (NTD8_No1), EC 3.1.3.5, 3.1.3.89
   3.7e-05 prot_Q8NUB6 + dGMP + H2O <-> Deoxyguanosine + Phosphate  (cytosol)
   Rhea 29382, 29380; KEGG R01968; MetaNetX MNXR102038

42. Purine-nucleoside phosphorylase (Deoxyguanosine) (PUNP4), EC 2.4.2.1, 2.4.2.4
   Deoxyguanosine + Phosphate <-> 2dr1p + Guanine  (cytosol)
   Rhea 27741, 27738; KEGG R01969; MetaNetX MNXR103346

43. Guanine phosphoribosyltransferase (GUAPRT_No1), EC 2.4.2.8, 2.4.2.7, 2.4.2.22
   1.8e-05 prot_Q8NM82 + 5-Phospho-alpha-D-ribose 1-diphosphate + Guanine <-> Diphosphate + GMP  (cytosol)
   Rhea 25427, 25426; KEGG R01229; MetaNetX MNXR100409

44. GTP diphosphohydrolase (GTPH1), EC 3.6.1.5
   GTP + 2 H2O <-> GMP + 2 H+ + 2 Phosphate  (cytosol)

45. Linear diguanylate phosphodiesterase (LDGUNPD)
   5pg35pg + H2O <-> 2 GMP + H+  (cytosol)
   MetaNetX MNXR101036

46. Nucleoside triphosphate pyrophosphorylase (gtp) (NTPP2_No1), EC 3.6.1.8, 3.6.1.-, 3.6.1.9
   0.000109 prot_Q8NMR5 + GTP + H2O <-> GMP + Diphosphate + H+  (cytosol)
   Rhea 29391, 29392; KEGG R00426; MetaNetX MNXR102052

47. 5'-nucleotidase (GMP) (NTD9_No1), EC 3.1.3.5
   3.7e-05 prot_Q8NUB6 + H2O + GMP <-> Phosphate + Guanosine  (cytosol)
   Rhea 27715, 27716; KEGG R01227; MetaNetX MNXR100381

48. 3'-nucleotidase (GMP) (3NTD9pp_No1), EC 3.1.3.6
   3.9e-05 prot_Q8NTH9 + H2O + 3-GMP <-> Phosphate + Guanosine  (cytosol)

49. Nucleoside triphosphate tripolyhydrolase (NTPTP2_No1)
   0.000187 prot_Q8NND1 + H2O + GTP <-> Guanosine + Inorganic triphosphate  (cytosol)
   Rhea 30562, 30559; MetaNetX MNXR102058

50. Purine-nucleoside phosphorylase (Guanosine) (PUNP3_No1), EC 2.4.2.15, 2.4.2.1
   6e-06 prot_P94338 + Guanosine + Phosphate <-> Guanine + r1p  (cytosol)
   Rhea 13236, 13234; KEGG R02147; MetaNetX MNXR103345

51. Guanine deaminase (GUAD), EC 3.5.4.3
   Guanine + H2O + H+ <-> Ammonium + Xanthine  (cytosol)
   Rhea 14665, 14667; KEGG R01676; MetaNetX MNXR100464

52. Xanthine phosphoribosyltransferase (XPPT_No1), EC 2.4.2.8, 2.4.2.22
   1.8e-05 prot_Q8NM82 + 5-Phospho-alpha-D-ribose 1-diphosphate + Xanthine <-> Diphosphate + Xanthosine 5-phosphate  (cytosol)
   Rhea 10800, 10803; KEGG R02142; MetaNetX MNXR105243

53. Nucleoside triphosphate pyrophosphorylase (xtp) (NTPP11_No1), EC 3.6.1.66, 3.6.1.-
   0.000109 prot_Q8NMR5 + H2O + XTP <-> H+ + Diphosphate + Xanthosine 5-phosphate  (cytosol)
   Rhea 28613, 28610; KEGG R02720; MetaNetX MNXR102051

54. 5'-nucleotidase (XMP) (NTD10_No1), EC 3.1.3.5
   3.7e-05 prot_Q8NUB6 + H2O + Xanthosine 5-phosphate <-> Phosphate + Xanthosine  (cytosol)
   Rhea 28532, 28530; KEGG R02719; MetaNetX MNXR102029

55. Xanthosine hydrolase (XTSNH_No1), EC 3.2.2.1
   2.9e-05 prot_Q8NLV1 + H2O + Xanthosine <-> D-Ribose + Xanthine  (cytosol)
   Rhea 27994, 27995; KEGG R02143; MetaNetX MNXR105245

56. Inosine hydrolase (INSH_No1), EC 3.2.2.8, 3.2.2.2, 3.2.2.1
   2.9e-05 prot_Q8NLV1 + H2O + Inosine <-> D-Ribose + Hypoxanthine  (cytosol)
   Rhea 16658, 16657; KEGG R01770; MetaNetX MNXR100844

57. Hypoxanthine phosphoribosyltransferase (Hypoxanthine) (HXPRT_No1), EC 2.4.2.8
   1.8e-05 prot_Q8NM82 + 5-Phospho-alpha-D-ribose 1-diphosphate + Hypoxanthine <-> Diphosphate + IMP  (cytosol)
   Rhea 17976, 17974; KEGG R01132; MetaNetX MNXR100752

58. Nucleoside triphosphate pyrophosphorylase (itp) (NTPP9_No1), EC 3.6.1.8, 3.6.1.-, 3.6.1.9
   0.000109 prot_Q8NMR5 + H2O + ITP <-> H+ + Diphosphate + IMP  (cytosol)
   Rhea 29399, 29402; KEGG R00720; MetaNetX MNXR102056

59. Hypoxanthine phosphoribosyltransferase (Hypoxanthine) (HXPRT_No2), EC 2.4.2.8
   0.003315 prot_Q6M2E8 + 5-Phospho-alpha-D-ribose 1-diphosphate + Hypoxanthine <-> Diphosphate + IMP  (cytosol)
   Rhea 17976, 17974; KEGG R01132; MetaNetX MNXR100752

60. 5'-nucleotidase (IMP) (NTD11_No2), EC 3.1.3.5, 3.1.3.99
   3.9e-05 prot_Q8NTH9 + H2O + IMP <-> Phosphate + Inosine  (cytosol)
   Rhea 27721, 27718; KEGG R01126; MetaNetX MNXR102030

61. Inosine hydrolase (INSH_No2), EC 3.2.2.8, 3.2.2.2, 3.2.2.1
   3.2e-05 prot_Q8NQR2 + H2O + Inosine <-> D-Ribose + Hypoxanthine  (cytosol)
   Rhea 16658, 16657; KEGG R01770; MetaNetX MNXR100844

62. Hypoxanthine phosphoribosyltransferase (Hypoxanthine) (HXPRT_No3), EC 2.4.2.8
   1.8e-05 prot_Q8NQG7 + 5-Phospho-alpha-D-ribose 1-diphosphate + Hypoxanthine <-> Diphosphate + IMP  (cytosol)
   Rhea 17976, 17974; KEGG R01132; MetaNetX MNXR100752

63. 5'-nucleotidase (IMP) (NTD11_No3), EC 3.1.3.5, 3.1.3.99
   3.4e-05 prot_Q8NNE8 + H2O + IMP <-> Phosphate + Inosine  (cytosol)
   Rhea 27721, 27718; KEGG R01126; MetaNetX MNXR102030

64. Purine-nucleoside phosphorylase (Inosine) (PUNP5_No1), EC 2.4.2.15, 2.4.2.1
   6e-06 prot_P94338 + Inosine + Phosphate <-> Hypoxanthine + r1p  (cytosol)
   Rhea 27649, 27647; KEGG R01863; MetaNetX MNXR103347

65. Purine-nucleoside phosphorylase (Adenosine) (PUNP1_No1), EC 2.4.2.1
   6e-06 prot_P94338 + Adenosine + Phosphate <-> Adenine + r1p  (cytosol)
   Rhea 27644, 27645; KEGG R01561; MetaNetX MNXR103343

66. Adenine phosphoribosyltransferase (ADPT_No1), EC 2.4.2.8, 2.4.2.7
   0.000415 prot_O87330 + 5-Phospho-alpha-D-ribose 1-diphosphate + Adenine <-> AMP + Diphosphate  (cytosol)
   Rhea 16610, 16612; KEGG R00190; MetaNetX MNXR95482

67. AMP nucleosidase (AMPN_No1), EC 3.2.2.4
   0.000126 prot_Q8NU52 + AMP + H2O <-> alpha-D-Ribose 5-phosphate + Adenine  (cytosol)
   MetaNetX MNXR95827

68. ADPribose diphosphatase (ADPRDP), EC 3.6.1.13
   ADPribose + H2O <-> AMP + 2 H+ + alpha-D-Ribose 5-phosphate  (cytosol)
   MetaNetX MNXR95480

69. 5'-nucleotidase (IMP) (NTD11_No1), EC 3.1.3.5, 3.1.3.99
   3.7e-05 prot_Q8NUB6 + H2O + IMP <-> Phosphate + Inosine  (cytosol)
   Rhea 27721, 27718; KEGG R01126; MetaNetX MNXR102030

70. Adenosine deaminase (ADA_No1), EC 3.5.4.4
   6e-06 prot_P94338 + Adenosine + H+ + H2O <-> Inosine + Ammonium  (cytosol)
   Rhea 24411, 24408; KEGG R01560; MetaNetX MNXR95432

71. Xanthosine hydrolase (XTSNH_No2), EC 3.2.2.1
   2e-06 prot_Q8NLZ3 + H2O + Xanthosine <-> D-Ribose + Xanthine  (cytosol)
   Rhea 27994, 27995; KEGG R02143; MetaNetX MNXR105245

72. Xanthosine hydrolase (XTSNH_No3), EC 3.2.2.1
   2e-06 prot_Q8NQN5 + H2O + Xanthosine <-> D-Ribose + Xanthine  (cytosol)
   Rhea 27994, 27995; KEGG R02143; MetaNetX MNXR105245

73. Xanthosine hydrolase (XTSNH_No4), EC 3.2.2.1
   2e-06 prot_Q8NR75 + H2O + Xanthosine <-> D-Ribose + Xanthine  (cytosol)
   Rhea 27994, 27995; KEGG R02143; MetaNetX MNXR105245

74. 5'-nucleotidase (XMP) (NTD10_No2), EC 3.1.3.5
   3.9e-05 prot_Q8NTH9 + H2O + Xanthosine 5-phosphate <-> Phosphate + Xanthosine  (cytosol)
   Rhea 28532, 28530; KEGG R02719; MetaNetX MNXR102029

75. 5'-nucleotidase (XMP) (NTD10_No3), EC 3.1.3.5
   3.4e-05 prot_Q8NNE8 + H2O + Xanthosine 5-phosphate <-> Phosphate + Xanthosine  (cytosol)
   Rhea 28532, 28530; KEGG R02719; MetaNetX MNXR102029

76. 5'-nucleotidase (GMP) (NTD9_No2), EC 3.1.3.5
   3.9e-05 prot_Q8NTH9 + H2O + GMP <-> Phosphate + Guanosine  (cytosol)
   Rhea 27715, 27716; KEGG R01227; MetaNetX MNXR100381

77. 5'-nucleotidase (GMP) (NTD9_No3), EC 3.1.3.5
   3.4e-05 prot_Q8NNE8 + H2O + GMP <-> Phosphate + Guanosine  (cytosol)
   Rhea 27715, 27716; KEGG R01227; MetaNetX MNXR100381

78. Guanosine kinase (GSNK), EC 2.7.1.73
   ATP + Guanosine <-> H+ + ADP + GMP  (cytosol)
   Rhea 27711, 27710; KEGG R01228; MetaNetX MNXR100432

79. Guanylate kinase (GMP:ATP) (GK1_No1), EC 2.7.4.8
   0.00064 prot_Q8NQ42 + ATP + GMP <-> ADP + GDP  (cytosol)
   Rhea 20783, 20782; KEGG R00332; MetaNetX MNXR100144

80. Nucleoside triphosphate tripolyhydrolase (NTPTP1_No1), EC 3.1.5.1
   0.000187 prot_Q8NND1 + dGTP + H2O <-> Deoxyguanosine + Inorganic triphosphate  (cytosol)
   Rhea 15196, 15195; KEGG R01856; MetaNetX MNXR102057

81. 5'-nucleotidase (dGMP) (NTD8_No2), EC 3.1.3.5, 3.1.3.89
   3.9e-05 prot_Q8NTH9 + dGMP + H2O <-> Deoxyguanosine + Phosphate  (cytosol)
   Rhea 29382, 29380; KEGG R01968; MetaNetX MNXR102038

82. 5'-nucleotidase (dGMP) (NTD8_No3), EC 3.1.3.5, 3.1.3.89
   3.4e-05 prot_Q8NNE8 + dGMP + H2O <-> Deoxyguanosine + Phosphate  (cytosol)
   Rhea 29382, 29380; KEGG R01968; MetaNetX MNXR102038

83. Ribonucleoside-diphosphate reductase (GDP) (glutaredoxin) (RNDR2b_No1)
   0.000193 prot_H7C7J6 + GDP + glutaredoxin (reduced) <-> dGDP + glutaredoxin (oxidized) + H2O  (cytosol)
   MetaNetX MNXR104063

84. Ribonucleoside-diphosphate reductase (GDP) (RNDR2_No2), EC 1.17.4.1
   0.000193 prot_H7C7J6 + GDP + Reduced thioredoxin <-> H2O + Oxidized thioredoxin + dGDP  (cytosol)
   KEGG R02019; MetaNetX MNXR104062

85. 5'-nucleotidase (dCMP) (NTD3_No1), EC 3.1.3.5, 3.1.3.89
   3.7e-05 prot_Q8NUB6 + dCMP + H2O <-> Deoxycytidine + Phosphate  (cytosol)
   Rhea 29364, 29365; KEGG R01664; MetaNetX MNXR102033

86. 5'-nucleotidase (dCMP) (NTD3_No2), EC 3.1.3.5, 3.1.3.89
   3.9e-05 prot_Q8NTH9 + dCMP + H2O <-> Deoxycytidine + Phosphate  (cytosol)
   Rhea 29364, 29365; KEGG R01664; MetaNetX MNXR102033

87. 5'-nucleotidase (dCMP) (NTD3_No3), EC 3.1.3.5, 3.1.3.89
   3.4e-05 prot_Q8NNE8 + dCMP + H2O <-> Deoxycytidine + Phosphate  (cytosol)
   Rhea 29364, 29365; KEGG R01664; MetaNetX MNXR102033

88. 5'-nucleotidase (dUMP) (NTD1_No1), EC 3.1.3.5, 3.1.3.89
   3.7e-05 prot_Q8NUB6 + H2O + dUMP <-> Phosphate + Deoxyuridine  (cytosol)
   Rhea 29358, 29355; KEGG R02102; MetaNetX MNXR102028

89. 5'-nucleotidase (dUMP) (NTD1_No2), EC 3.1.3.5, 3.1.3.89
   3.9e-05 prot_Q8NTH9 + H2O + dUMP <-> Phosphate + Deoxyuridine  (cytosol)
   Rhea 29358, 29355; KEGG R02102; MetaNetX MNXR102028

90. 5'-nucleotidase (dUMP) (NTD1_No3), EC 3.1.3.5, 3.1.3.89
   3.4e-05 prot_Q8NNE8 + H2O + dUMP <-> Phosphate + Deoxyuridine  (cytosol)
   Rhea 29358, 29355; KEGG R02102; MetaNetX MNXR102028

91. Nucleoside triphosphate pyrophosphorylase (utp) (NTPP8_No1), EC 3.6.1.8, 3.6.1.9
   1e-05 prot_Q8NSH0 + UTP + H2O <-> UMP + Diphosphate + H+  (cytosol)
   Rhea 29397, 29398; KEGG R00662; MetaNetX MNXR102055

92. UMP kinase (UMPK_No1), EC 2.7.4.4, 2.7.4.22, 2.7.4.14
   0.000642 prot_P59004 + ATP + UMP <-> ADP + UDP  (cytosol)
   Rhea 24400, 24402; KEGG R00158; MetaNetX MNXR105118

93. 5'-nucleotidase (UMP) (NTD2_No1), EC 3.1.3.5
   3.7e-05 prot_Q8NUB6 + H2O + UMP <-> Phosphate + Uridine  (cytosol)
   Rhea 29362, 29360; KEGG R00963; MetaNetX MNXR102032

94. 3'-nucleotidase (UMP) (3NTD2pp), EC 3.1.3.6
   H2O + 3-UMP <-> Phosphate + Uridine  (cytosol)

95. 5'-nucleotidase (UMP) (NTD2_No2), EC 3.1.3.5
   3.9e-05 prot_Q8NTH9 + H2O + UMP <-> Phosphate + Uridine  (cytosol)
   Rhea 29362, 29360; KEGG R00963; MetaNetX MNXR102032

96. 5'-nucleotidase (UMP) (NTD2_No3), EC 3.1.3.5
   3.4e-05 prot_Q8NNE8 + H2O + UMP <-> Phosphate + Uridine  (cytosol)
   Rhea 29362, 29360; KEGG R00963; MetaNetX MNXR102032

97. Uracil phosphoribosyltransferase (UPPRT_No1), EC 2.4.2.9
   8e-06 prot_P58998 + 5-Phospho-alpha-D-ribose 1-diphosphate + Uracil <-> Diphosphate + UMP  (cytosol)
   Rhea 13018, 13019; KEGG R00966; MetaNetX MNXR105142

98. Nucleoside triphosphate pyrophosphorylase (utp) (NTPP8_No2), EC 3.6.1.8, 3.6.1.9
   0.000109 prot_Q8NMR5 + UTP + H2O <-> UMP + Diphosphate + H+  (cytosol)
   Rhea 29397, 29398; KEGG R00662; MetaNetX MNXR102055

99. Uracil phosphoribosyltransferase (UPPRT_No2), EC 2.4.2.9
   0.039683 prot_P59011 + 5-Phospho-alpha-D-ribose 1-diphosphate + Uracil <-> Diphosphate + UMP  (cytosol)
   Rhea 13018, 13019; KEGG R00966; MetaNetX MNXR105142

100. ATP amine hydrolysis (spontaneous) (ATPHs), EC 3.5.4.17, 3.5.4.18
   H+ + ATP + H2O <-> Ammonium + ITP  (cytosol)
   Rhea 13038, 13040; KEGG R00088; MetaNetX MNXR96130

101. Adentylate kinase (ITP) (ADK4)
   AMP + ITP <-> ADP + IDP  (cytosol)
   Rhea 29868, 29870; MetaNetX MNXR95453

102. Nucleoside-triphosphatase (ITP) (NTP10), EC 3.6.1.5
   ITP + H2O <-> Phosphate + IDP + H+  (cytosol)
   Rhea 28331, 28332; KEGG R00719; MetaNetX MNXR100892

103. Adentylate kinase (GTP) (ADK3), EC 2.7.4.10, 2.7.4.4
   AMP + GTP <-> ADP + GDP  (cytosol)
   Rhea 29865, 29863; MetaNetX MNXR95452

104. Nucleoside triphosphate pyrophosphorylase (ditp) (NTPP10_No1), EC 3.6.1.66, 3.6.1.-
   0.000109 prot_Q8NMR5 + dITP + H2O <-> dIMP + Diphosphate + H+  (cytosol)
   Rhea 28343, 28342; KEGG R03531; MetaNetX MNXR102050

105. 5'-nucleotidase (dIMP) (NTD12_No1)
   3.7e-05 prot_Q8NUB6 + dIMP + H2O <-> Deoxyinosine + Phosphate  (cytosol)
   Rhea 29386, 29384; MetaNetX MNXR102031

106. 5'-nucleotidase (dIMP) (NTD12_No2)
   3.9e-05 prot_Q8NTH9 + dIMP + H2O <-> Deoxyinosine + Phosphate  (cytosol)
   Rhea 29386, 29384; MetaNetX MNXR102031

107. 5'-nucleotidase (dIMP) (NTD12_No3)
   3.4e-05 prot_Q8NNE8 + dIMP + H2O <-> Deoxyinosine + Phosphate  (cytosol)
   Rhea 29386, 29384; MetaNetX MNXR102031

108. 5'-nucleotidase (CMP) (NTD4_No1), EC 3.1.3.5, 3.1.3.91
   3.7e-05 prot_Q8NUB6 + H2O + CMP <-> Phosphate + Cytidine  (cytosol)
   Rhea 29370, 29368; KEGG R00511; MetaNetX MNXR102034

109. Cytidine kinase (GTP) (CYTDK2), EC 2.7.1.48, 2.7.1.213
   GTP + Cytidine <-> H+ + GDP + CMP  (cytosol)
   Rhea 28165, 28164; KEGG R00517; MetaNetX MNXR97042

110. 5'-nucleotidase (CMP) (NTD4_No2), EC 3.1.3.5, 3.1.3.91
   3.9e-05 prot_Q8NTH9 + H2O + CMP <-> Phosphate + Cytidine  (cytosol)
   Rhea 29370, 29368; KEGG R00511; MetaNetX MNXR102034

111. 5'-nucleotidase (CMP) (NTD4_No3), EC 3.1.3.5, 3.1.3.91
   3.4e-05 prot_Q8NNE8 + H2O + CMP <-> Phosphate + Cytidine  (cytosol)
   Rhea 29370, 29368; KEGG R00511; MetaNetX MNXR102034

112. 3'-nucleotidase (CMP) (3NTD4pp), EC 3.1.3.6
   H2O + 3-cmp <-> Phosphate + Cytidine  (cytosol)

113. Cytidylate kinase (CMP) (CYTK1_No1), EC 2.7.4.25, 2.7.4.14
   0.000211 prot_Q8NQK7 + ATP + CMP <-> ADP + CDP  (cytosol)
   Rhea 11603, 11601; KEGG R00512; MetaNetX MNXR97047

114. Nucleoside-triphosphatase (CTP) (NTP5), EC 3.6.1.5, 3.6.1.15
   CTP + H2O <-> Phosphate + CDP + H+  (cytosol)
   Rhea 29389, 29387; KEGG R00569; MetaNetX MNXR102045

115. Nucleoside-diphosphate kinase (ATP:CDP) (NDPK3_No1), EC 2.7.4.6
   2.9e-05 prot_Q8NN43 + ATP + CDP <-> ADP + CTP  (cytosol)
   Rhea 25240, 25239; KEGG R00570; MetaNetX MNXR101936

116. Nucleoside triphosphate pyrophosphorylase (ctp) (NTPP4_No1), EC 3.6.1.8, 3.6.1.9, 3.6.1.65
   1e-05 prot_Q8NSH0 + H2O + CTP <-> H+ + Diphosphate + CMP  (cytosol)
   Rhea 27765, 27763; KEGG R00515; MetaNetX MNXR102053

117. Nucleoside triphosphate pyrophosphorylase (ctp) (NTPP4_No2), EC 3.6.1.8, 3.6.1.9, 3.6.1.65
   0.000109 prot_Q8NMR5 + H2O + CTP <-> H+ + Diphosphate + CMP  (cytosol)
   Rhea 27765, 27763; KEGG R00515; MetaNetX MNXR102053

118. Ap5A hydrolase (AP5AH), EC 3.6.1.61
   P1,P5-Bis(5-adenosyl) pentaphosphate + H2O <-> ADP + ATP + 2 H+  (cytosol)

119. Gp4G hydrolase (GP4GH)
   P1,P4-Bis(5-guanosyl) tetraphosphate + H2O <-> 2 GDP + 2 H+  (cytosol)
   Rhea 30204, 30205; MetaNetX MNXR100398

120. GTP amine hydrolysis (spontaneous) (GTPHs)
   H+ + H2O + GTP <-> Ammonium + XTP  (cytosol)
   MetaNetX MNXR100459

121. Nucleoside-triphosphatase (XTP) (NTP12), EC 3.6.1
   XTP + H2O <-> Phosphate + xdp + H+  (cytosol)
   Rhea 28406, 28409; MetaNetX MNXR102041

122. Nucleoside-triphosphatase (dITP) (NTP11)
   dITP + H2O <-> didp + Phosphate + H+  (cytosol)
   Rhea 30862, 30860; MetaNetX MNXR102040

123. Nucleoside-triphosphatase (GTP) (NTP3), EC 3.6.1.5, 3.6.5.5, 3.6.1.15, 3.6.5.3, 3.6.5.1, 3.6.5.2, 3.6.5.6, 3.6.5.4
   GTP + H2O <-> Phosphate + GDP + H+  (cytosol)
   Rhea 19669, 19671; KEGG R00335; MetaNetX MNXR102043

124. Ap4A synthetase (AP4AS), EC 2.7.7
   2 ATP + H+ <-> ap4a + Diphosphate  (cytosol)
   Rhea 34936, 34935; MetaNetX MNXR95858

125. Ap4A hydrolase (AP4AH), EC 3.6.1.41
   ap4a + H2O <-> 2 ADP + 2 H+  (cytosol)
   Rhea 24254, 24253; KEGG R00125; MetaNetX MNXR95856

126. Diguanylate cyclase (DGUNC)
   2 GTP <-> cdigmp + 2 Diphosphate  (cytosol)
   MetaNetX MNXR97353

127. 3'-nucleotidase (AMP) (3NTD7pp_No1), EC 3.1.3.6
   3.9e-05 prot_Q8NTH9 + H2O + 3-AMP <-> Phosphate + Adenosine  (cytosol)

128. Adenosine kinase (ADNK1_No1), EC 2.7.1.74, 2.7.1.20
   0.001166 prot_P49973 + ATP + Adenosine <-> H+ + AMP + ADP  (cytosol)
   Rhea 20827, 20824; KEGG R00185; MetaNetX MNXR95456

129. 5'-nucleotidase (AMP) (NTD7_No1), EC 3.1.3.5
   3.7e-05 prot_Q8NUB6 + AMP + H2O <-> Phosphate + Adenosine  (cytosol)
   Rhea 29376, 29378; KEGG R00183; MetaNetX MNXR102037

130. 5'-nucleotidase (AMP) (NTD7_No2), EC 3.1.3.5
   3.9e-05 prot_Q8NTH9 + AMP + H2O <-> Phosphate + Adenosine  (cytosol)
   Rhea 29376, 29378; KEGG R00183; MetaNetX MNXR102037

131. 5'-nucleotidase (AMP) (NTD7_No3), EC 3.1.3.5
   3.4e-05 prot_Q8NNE8 + AMP + H2O <-> Phosphate + Adenosine  (cytosol)
   Rhea 29376, 29378; KEGG R00183; MetaNetX MNXR102037

132. Adenylate kinase (ADK1_No1), EC 2.7.4.3
   0.001166 prot_P49973 + AMP + ATP <-> 2 ADP  (cytosol)
   Rhea 12975, 12973; KEGG R00127; MetaNetX MNXR95450

133. Adenylate cyclase (ADNCYC_No1), EC 4.6.1.1
   0.000244 prot_Q8NTJ6 + ATP <-> cAMP + Diphosphate  (cytosol)
   Rhea 15389, 15390; KEGG R00089; MetaNetX MNXR95444

134. 3',5'-cyclic-nucleotide phosphodiesterase (PDE1), EC 3.1.4.53, 3.1.4.17
   cAMP + H2O <-> AMP + H+  (cytosol)
   Rhea 25278, 25280; KEGG R00191; MetaNetX MNXR95886

135. Nucleoside-diphosphate kinase (ATP:GDP) (NDPK1_No1), EC 2.7.4.6
   2.9e-05 prot_Q8NN43 + ATP + GDP <-> ADP + GTP  (cytosol)
   Rhea 27689, 27686; KEGG R00330; MetaNetX MNXR96119

136. Nicotinate-nucleotide adenylyltransferase (NNATr_No1), EC 2.7.7.18, 2.7.7.1
   1.3e-05 prot_Q8NN57 + H+ + ATP + Nicotinate D-ribonucleotide <-> Deamino-NAD+ + Diphosphate  (cytosol)
   Rhea 22863, 22861; KEGG R03005; MetaNetX MNXR101978

137. Nucleoside triphosphate pyrophosphorylase (atp) (NTPP6_No1), EC 3.6.1.8, 3.6.1.9
   0.000109 prot_Q8NMR5 + ATP + H2O <-> Diphosphate + AMP + H+  (cytosol)
   Rhea 14248, 14247; KEGG R00087; MetaNetX MNXR102054

138. Guanylate cyclase (GUACYC_No1), EC 4.6.1.2, 4.6.1.1
   0.000244 prot_Q8NTJ6 + GTP <-> 35cgmp + Diphosphate  (cytosol)
   Rhea 13668, 13667; KEGG R00434; MetaNetX MNXR100463

139. Cytosine deaminase (CSND_No1), EC 3.5.4.1
   4e-06 prot_Q8NU64 + csn + H+ + H2O <-> Ammonium + Uracil  (cytosol)
   Rhea 20605, 20606; KEGG R00974; MetaNetX MNXR96927